AGORA2 Escherichia coli KTE101: Starch and sucrose metabolism
Organism: Escherichia coli KTE101
27 reactions and 34 genes.

1. 1,4-beta-D-Glucan glucohydrolase (BGLA), EC 3.2.1.21
   cellobiose + H2O → 2 D-glucose  (cytosol)
   Genes: WP_000871512.1

2. beta-glucosidase (methyl-alpha-D-glucoside) (MADGBG), EC 3.2.1.21
   H2O + alpha-Methyl-D-glucoside ⇌ D-glucose + methanol  (cytosol)
   Genes: WP_000871512.1

3. beta-glucosidase (MBDGBG), EC 3.2.1.21
   H2O + beta-Methylglucoside ⇌ D-glucose + methanol  (cytosol)
   Genes: WP_000871512.1

4. Maltose phosphorylase (MLTP4), EC 2.4.1.8
   Maltose + phosphate ⇌ beta D-Glucose 1-phosphate + D-glucose  (cytosol)
   Genes: A1WM_RS22280 and A1WM_RS22280

5. alpha,alpha-Trehalose:orthophosphate beta-D-glucosyltransferase (TREGLUDR2), EC 2.4.1.64
   phosphate + Trehalose ⇌ beta D-Glucose 1-phosphate + D-glucose  (cytosol)
   Genes: A1WM_RS22280 and A1WM_RS22280

6. Sucrose:sucrose 1F-beta-D-fructosyltransferase (S1FBFRCTSLT)
   2 Sucrose ⇌ 1F-beta-D-Fructosylsucrose + D-glucose  (cytosol)
   Genes: A1WM_RS02415 or WP_001297200.1

7. beta-glucoside kinase, cellobiose kinase (CELLBK)
   ATP + cellobiose → 6-Phospho-beta-D-glucosyl-(1,4)-D-glucose + ADP + H+  (cytosol)
   Genes: WP_001116594.1 or A1WM_RS01560

8. glycogen synthase (ADPGlc) (GLCS1), EC 2.4.1.21
   ADP alpha-D-glucoside(2-) → ADP + Glycogen + H+  (cytosol)
   Genes: A1WM_RS11715

9. glycogen phosphorylase (GLCP)
   Glycogen + phosphate → D-Glucose 1-phosphate  (cytosol)
   Genes: (WP_000081909.1 or A1WM_RS11780) or (A1WM_RS11720 or WP_000993455.1)

10. 3 phospho D glyceroyl phosphate alpha D glucose 1 phosphate 6 phosphotransferase (G16BPSi)
   3-Phospho-D-glyceroyl phosphate + D-Glucose 1-phosphate → 3-Phospho-D-glycerate + Alpha-D-Glucose 1,6-bisphosphate  (cytosol)
   Genes: A1WM_RS09175

11. D Glucose 1 phosphate D glucose 1 phosphate 6 phosphotransferase irreversible (G1PPTi)
   2 D-Glucose 1-phosphate + H+ → Alpha-D-Glucose 1,6-bisphosphate + D-glucose  (cytosol)
   Genes: WP_001296796.1

12. Maltodextrin phosphorylase (maltopentaose) (MLTP1), EC 2.4.1.1
   maltopentaose + phosphate ⇌ D-Glucose 1-phosphate + Maltotetraose  (cytosol)
   Genes: A1WM_RS11780 or WP_000081909.1

13. Maltodextrin phosphorylase (maltohexaose) (MLTP2), EC 2.4.1.1
   Maltohexaose + phosphate ⇌ D-Glucose 1-phosphate + maltopentaose  (cytosol)
   Genes: A1WM_RS11780 or WP_000081909.1

14. Maltodextrin phosphorylase (maltoheptaose) (MLTP3), EC 2.4.1.1
   maltoheptaose + phosphate ⇌ D-Glucose 1-phosphate + Maltohexaose  (cytosol)
   Genes: WP_000081909.1 or A1WM_RS11780

15. Amylomaltase (maltohexaose) (AMALT4), EC 2.4.1.25
   Maltose + Maltohexaose → D-glucose + maltoheptaose  (cytosol)
   Genes: A1WM_RS11785

16. Amylomaltase (maltopentaose) (AMALT3), EC 2.4.1.25
   Maltose + maltopentaose → D-glucose + Maltohexaose  (cytosol)
   Genes: A1WM_RS11785

17. Amylomaltase (maltotetraose) (AMALT2), EC 2.4.1.25
   Maltose + Maltotetraose → D-glucose + maltopentaose  (cytosol)
   Genes: A1WM_RS11785

18. maltose-6-phosphate hydrolase (MALT6PH), EC 3.2.1.122
   H2O + Maltose 6-phosphate → D-Glucose 6-phosphate + D-glucose  (cytosol)

19. alpha,alpha-trehalose-phosphate synthase (UDP-forming) (TRE6PS), EC 2.4.1.15
   D-Glucose 6-phosphate + UDPglucose → H+ + alpha,alpha-Trehalose 6-phosphate + UDP  (cytosol)
   Genes: A1WM_RS19385

20. trehalose-6-phosphate hydrolase (TRE6PH), EC 3.2.1.93
   H2O + alpha,alpha-Trehalose 6-phosphate → D-Glucose 6-phosphate + D-glucose  (cytosol)
   Genes: A1WM_RS07545

21. trehalose-phosphatase (TRE6PP), EC 3.1.3.12
   H2O + alpha,alpha-Trehalose 6-phosphate → phosphate + Trehalose  (cytosol)
   Genes: WP_001295645.1 or A1WM_RS19380

22. maltose trehalose isomerase (MTI), EC 5.4.99.16
   Trehalose ⇌ Maltose  (cytosol)
   Genes: A1WM_RS14235 or WP_000073248.1

23. Amylomaltase (maltotriose) (AMALT1), EC 2.4.1.25
   Maltose + maltotriose → D-glucose + Maltotetraose  (cytosol)
   Genes: A1WM_RS11785

24. Alpha-Glucosidase (MALT), EC 3.2.1.20
   H2O + Maltose → 2 D-glucose  (cytosol)
   Genes: WP_000695453.1 or A1WM_RS05010 or (A1WM_RS03410 or WP_001594186.1 or A1WM_RS19580)

25. maltose O-acetyltransferase (MALTATr), EC 2.3.1.79
   Acetyl-CoA + Maltose ⇌ Acetyl-maltose + CoA  (cytosol)
   Genes: WP_000102578.1 or A1WM_RS04720

26. Alpha, Alpha-Trehalase (TREH), EC 3.2.1.28
   H2O + Trehalose → 2 D-glucose  (cytosol)
   Genes: (A1WM_RS00970 or WP_000841718.1 or WP_000934218.1) or A1WM_RS11280 or (A1WM_RS20815 or WP_000945878.1)

27. UDPglucose Pyrophosphohydrolase (UDPGP), EC 3.6.1.45, 3.6.1.8, 3.6.1.9
   H2O + UDPglucose → D-Glucose 1-phosphate + 2 H+ + UMP  (cytosol)
   Genes: A1WM_RS04615